One subsystem of blankName (saracardoso/Metabolic_Models), a genome-scale metabolic model of Homo sapiens: 4034 reactions and 586 genes (part 3 of 21).

313. MAR09615
   Na+ [extracellular] + noradrenaline [extracellular] → Na+ [cytosol] + noradrenaline [cytosol]
   Genes: SLC6A2 or SLC6A3 Closed in the default model.

314. Secretion of Noradrenaline  via Secretory Vesicle (ATP Driven), EC 2.7.7.18
   ATP [cytosol] + H2O [cytosol] + noradrenaline [cytosol] → ADP [cytosol] + H+ [cytosol] + noradrenaline [extracellular] + Pi [cytosol]
   Genes: SLC18A1 or SLC18A2
   Evidence: PMID 12827358, 15383652 Closed in the default model.

315. MAR06530
   chloride [extracellular] + 2 sulfate [cytosol] → chloride [cytosol] + 2 sulfate [extracellular]
   Genes: SLC26A6

316. MAR07699
   2 Na+ [extracellular] + sulfate [extracellular] → 2 Na+ [cytosol] + sulfate [cytosol]
   Genes: SLC13A1 or SLC13A4 Closed in the default model.

317. MAR07770
   sulfate [cytosol] ⇌ sulfate [lysosome]

318. Active Transport, EC 4.1.3.6
   ATP [cytosol] + H2O [cytosol] + sulfate [cytosol] → ADP [cytosol] + H+ [cytosol] + Pi [cytosol] + sulfate [extracellular]
   Evidence: PMID 15297262 Closed in the default model.

319. MAR07700
   3 Na+ [extracellular] + sulfate [extracellular] → 3 Na+ [cytosol] + sulfate [cytosol]
   Genes: SLC13A1 Closed in the default model.

320. Transport of 5-Hydroxyindoleacetate
   sulfate [cytosol] + 5-hydroxyindoleacetate [extracellular] ⇌ 5-hydroxyindoleacetate [cytosol] + sulfate [extracellular]
   Genes: SLC4A1

321. MAR08736
   oxalate [cytosol] + 2 sulfate [extracellular] → oxalate [extracellular] + 2 sulfate [cytosol]
   Genes: SLC26A6 Closed in the default model.

322. MAR07902
   2 HCO3- [cytosol] + oxalate [extracellular] → 2 HCO3- [extracellular] + oxalate [cytosol]
   Genes: SLC26A3 or SLC26A1 or SLC26A2 Closed in the default model.

323. MAR06531
   2 chloride [extracellular] + oxalate [cytosol] → 2 chloride [cytosol] + oxalate [extracellular]
   Genes: SLC26A6

324. MAR06331
   oxalate [cytosol] + Pi [mitochondria] → oxalate [mitochondria] + Pi [cytosol]
   Genes: SLC25A10
   Evidence: PMID 14598172, 10585886, 4424886, 4441366, 5099217, 8329439 Closed in the default model.

325. Transport of Quinolinic Acid
   sulfate [cytosol] + quinolinate [extracellular] ⇌ quinolinate [cytosol] + sulfate [extracellular]
   Genes: SLC22A6

326. MAR09590
   2 H+ [extracellular] + sulfate [extracellular] → 2 H+ [cytosol] + sulfate [cytosol]
   Genes: SLC26A1 or SLC26A2 Closed in the default model.

327. Transport of Methylmalonate, Antiport with Sulphate
   methylmalonate [cytosol] + sulfate [extracellular] → sulfate [cytosol] + methylmalonate [extracellular]
   Evidence: PMID 18213522 Closed in the default model.

328. Transport of Methylmalonate, Antiport with Sulphite
   methylmalonate [cytosol] + sulfite [extracellular] ⇌ sulfite [cytosol] + methylmalonate [extracellular]
   Evidence: PMID 18213522

329. Transport of Methylmalonate, Antiport with Thio-Sulphate
   methylmalonate [cytosol] + thiosulfate [extracellular] ⇌ thiosulfate [cytosol] + methylmalonate [extracellular]
   Evidence: PMID 18213522

330. MAR03951
   Na+ [cytosol] + sulfite [cytosol] → Na+ [extracellular] + sulfite [extracellular] Closed in the default model.

331. MAR04184, EC 1.8.2.1
   2 ferricytochrome C [mitochondria] + H2O [cytosol] + sulfite [cytosol] → 2 ferrocytochrome C [mitochondria] + 2 H+ [cytosol] + sulfate [cytosol]
   Genes: SUOX
   Evidence: PMID 17459792

332. MAR04864
   succinate [cytosol] + sulfite [mitochondria] ⇌ succinate [mitochondria] + sulfite [cytosol]
   Genes: SLC25A10
   Evidence: PMID 14598172, 10585886, 4424886, 4441366, 5099217, 8329439

333. Folate Transport by OATP
   folate [extracellular] + HCO3- [cytosol] → folate [cytosol] + HCO3- [extracellular]
   Genes: SLCO1A2 or SLCO1B1 Closed in the default model.

334. MAR07685
   hydroxide [extracellular] + THF [cytosol] ⇌ hydroxide [cytosol] + THF [extracellular]
   Genes: SLC19A1
   Evidence: PMID 9602167

335. MAR07686
   hydroxide [cytosol] + thiamin-P [extracellular] ⇌ hydroxide [extracellular] + thiamin-P [cytosol]
   Genes: SLC19A1
   Evidence: PMID 9602167

336. MAR07687
   3 hydroxide [extracellular] + thiamin-PPP [cytosol] → 3 hydroxide [cytosol] + thiamin-PPP [extracellular]
   Genes: SLC19A1
   Evidence: PMID 9602167

337. Hydroxyprogesterone Transport, Antiport
   20alpha-hydroxy-4-pregnen-3-one [extracellular] + hydroxide [cytosol] ⇌ 20alpha-hydroxy-4-pregnen-3-one [cytosol] + hydroxide [extracellular]
   Genes: SLC19A1
   Evidence: PMID 17687501

338. MAR07977
   20alpha-hydroxy-4-pregnen-3-one [cytosol] → 20alpha-hydroxy-4-pregnen-3-one [extracellular] Closed in the default model.

339. Hydroxyprogesterone Transport, Active
   20alpha-hydroxy-4-pregnen-3-one [extracellular] + ATP [cytosol] + H2O [cytosol] + Na+ [extracellular] → 20alpha-hydroxy-4-pregnen-3-one [cytosol] + ADP [cytosol] + H+ [cytosol] + Na+ [cytosol] + Pi [cytosol]
   Evidence: PMID 14980004 Closed in the default model.

340. Transport of Trans-4-Coumarate, Extracellular
   4-coumarate [cytosol] + hydroxide [extracellular] ⇌ hydroxide [cytosol] + 4-coumarate [extracellular]
   Genes: SLC22A11
   Evidence: PMID 21538853, 17229912

341. Transport by Rfc into Extracellular Space
   hydroxide [cytosol] + 5,10-methylene-THF [extracellular] ⇌ 5,10-methylene-THF [cytosol] + hydroxide [extracellular]
   Genes: SLC19A1
   Evidence: PMID 12852262

342. MAR03950
   5,10-methylene-THF [cytosol] ⇌ 5,10-methylene-THF [mitochondria]

343. Transport by ABCa11 into Extracellular Space
   5,10-methylene-THF [cytosol] + ATP [cytosol] + H2O [cytosol] → ADP [cytosol] + H+ [cytosol] + Pi [cytosol] + 5,10-methylene-THF [extracellular]
   Genes: ABCB4 or ABCC2 or ABCC1 or ABCC5 or ABCG2 or ABCC11 or ABCC4
   Evidence: PMID 21568705 Closed in the default model.

344. Transport by Pcet into Extracellular Space
   H+ [extracellular] + 5,10-methylene-THF [extracellular] → 5,10-methylene-THF [cytosol] + H+ [cytosol]
   Genes: SLC46A1
   Evidence: PMID 24653705, 23609145 Closed in the default model.

345. Transport by Folr into Extracellular Space, EC 3.6.3.44
   5,10-methylene-THF [extracellular] → 5,10-methylene-THF [cytosol]
   Genes: FOLR1 or FOLR3 or FOLR2
   Evidence: PMID 21568705 Closed in the default model.

346. Thiamine Monophosphate Transport in via Anion Antiport
   H2O [cytosol] + thiamin-P [extracellular] ⇌ H2O [extracellular] + thiamin-P [cytosol]
   Genes: SLC19A1
   Evidence: PMID 10542220, 14770311

347. Thiamine Monophosphate Transport, Mitochondrial
   H2O [mitochondria] + thiamin-P [cytosol] → H2O [cytosol] + thiamin-P [mitochondria]
   Evidence: PMID 12014993, 9755848 Closed in the default model.

348. Tetrahydrofolate Transport via Anion Antiport
   H2O [cytosol] + THF [extracellular] ⇌ H2O [extracellular] + THF [cytosol]
   Genes: SLC19A1
   Evidence: PMID 11375437, 14770311

349. MAR03952
   THF [cytosol] ⇌ THF [mitochondria]

350. MAR08134
   THF [cytosol] ⇌ THF [lysosome]

351. MAR06524
   chloride [extracellular] + Na+ [extracellular] → chloride [cytosol] + Na+ [cytosol]
   Genes: SLC12A3 Closed in the default model.

352. MAR06525
   chloride [extracellular] + HCO3- [cytosol] → chloride [cytosol] + HCO3- [extracellular]
   Genes: SLC4A1 or CELSR3 or SLC26A4 or SLC26A3 or SLC4A9 or SLC4A3 or SLC4A2 Closed in the default model.

353. MAR06526
   2 chloride [extracellular] + Na+ [extracellular] + NH4+ [extracellular] → 2 chloride [cytosol] + Na+ [cytosol] + NH4+ [cytosol]
   Genes: SLC12A2 or SLC12A1

354. MAR06527
   chloride [extracellular] + NH4+ [extracellular] → chloride [cytosol] + NH4+ [cytosol]
   Genes: SLC12A7 or SLC12A4 or SLC12A6 Closed in the default model.

355. MAR06529
   chloride [extracellular] + 2 formate [cytosol] → chloride [cytosol] + 2 formate [extracellular]
   Genes: SLC26A4 Closed in the default model.

356. MAR06038
   formate [extracellular] + L-lactate [cytosol] → formate [cytosol] + L-lactate [extracellular]
   Genes: SLC16A8 or SLC16A6 or SLC16A7 or SLC16A3 or SLC16A1 or SLC16A4 or SLC16A5
   Evidence: PMID 12739169 Closed in the default model.

357. MAR06040
   formate [cytosol] + retinoate [extracellular] ⇌ formate [extracellular] + retinoate [cytosol]
   Genes: SLC16A8 or SLC16A6 or SLC16A7 or SLC16A3 or SLC16A1 or SLC16A4 or SLC16A5
   Evidence: PMID 12739169

358. MAR06041
   (R)-3-hydroxybutanoate [cytosol] + formate [extracellular] → (R)-3-hydroxybutanoate [extracellular] + formate [cytosol]
   Genes: SLC16A8 or SLC16A6 or SLC16A7 or SLC16A3 or SLC16A1 or SLC16A4 or SLC16A5
   Evidence: PMID 12739169 Closed in the default model.

359. MAR08670
   2 chloride [extracellular] + formate [cytosol] → 2 chloride [cytosol] + formate [extracellular]
   Genes: SLC26A6 Closed in the default model.

360. MAR04944
   formate [cytosol] ⇌ formate [mitochondria]
   Genes: SLC19A1
   Evidence: PMID 11300510, 16171773, 18288723, 3768436, 911815

361. MAR08871
   formate [cytosol] ⇌ formate [nucleus]

362. MAR04942
   formate [cytosol] ⇌ formate [endoplasmic reticulum]
   Genes: SLC19A1
   Evidence: PMID 11300510, 16171773, 18288723, 3768436, 911815

363. MAR08721
   retinoate [cytosol] → retinoate [extracellular] Closed in the default model.

364. MAR06013
   2-hydroxybutyrate [cytosol] + retinoate [extracellular] → 2-hydroxybutyrate [extracellular] + retinoate [cytosol]
   Genes: SLC16A8 or SLC16A6 or SLC16A7 or SLC16A3 or SLC16A1 or SLC16A4 or SLC16A5
   Evidence: PMID 12739169 Closed in the default model.

365. MAR08722
   retinoate [cytosol] → retinoate [endoplasmic reticulum] Closed in the default model.

366. MAR06020
   pyruvate [cytosol] + retinoate [extracellular] → pyruvate [extracellular] + retinoate [cytosol]
   Genes: SLC16A8 or SLC16A6 or SLC16A7 or SLC16A3 or SLC16A1 or SLC16A4 or SLC16A5
   Evidence: PMID 12739169 Closed in the default model.

367. MAR04928
   H+ [extracellular] + pyruvate [extracellular] → H+ [cytosol] + pyruvate [cytosol]
   Genes: SLC16A8 or SLC16A6 or SLC16A7 or SLC16A3 or SLC16A1 or SLC16A4 or SLC16A5
   Evidence: PMID 12739169, 18305372 Closed in the default model.

368. MAR04926
   H+ [cytosol] + pyruvate [cytosol] → H+ [mitochondria] + pyruvate [mitochondria]
   Genes: MPC1 or MPC2 or MPC1L
   Evidence: PMID 12739169, 18305372

369. MAR05426
   acetoacetate [cytosol] + pyruvate [mitochondria] → acetoacetate [mitochondria] + pyruvate [cytosol] Closed in the default model.

370. MAR04930
   H+ [cytosol] + pyruvate [cytosol] ⇌ H+ [peroxisome] + pyruvate [peroxisome]
   Genes: SLC16A8 or SLC16A6 or SLC16A7 or SLC16A3 or SLC16A1 or SLC16A4 or SLC16A5
   Evidence: PMID 12739169, 18305372

371. MAR06017
   propanoate [cytosol] + pyruvate [extracellular] → propanoate [extracellular] + pyruvate [cytosol]
   Genes: SLC16A8 or SLC16A6 or SLC16A7 or SLC16A3 or SLC16A1 or SLC16A4 or SLC16A5
   Evidence: PMID 12739169 Closed in the default model.

372. MAR06010
   2-hydroxybutyrate [cytosol] + propanoate [extracellular] → 2-hydroxybutyrate [extracellular] + propanoate [cytosol]
   Genes: SLC16A8 or SLC16A6 or SLC16A7 or SLC16A3 or SLC16A1 or SLC16A4 or SLC16A5
   Evidence: PMID 12739169 Closed in the default model.

373. MAR06044
   propanoate [cytosol] + retinoate [extracellular] → propanoate [extracellular] + retinoate [cytosol]
   Genes: SLC16A8 or SLC16A6 or SLC16A7 or SLC16A3 or SLC16A1 or SLC16A4 or SLC16A5
   Evidence: PMID 12739169 Closed in the default model.

374. MAR06032
   acetate [cytosol] + propanoate [extracellular] → acetate [extracellular] + propanoate [cytosol]
   Genes: SLC16A8 or SLC16A6 or SLC16A7 or SLC16A3 or SLC16A1 or SLC16A4 or SLC16A5
   Evidence: PMID 12739169 Closed in the default model.

375. MAR06033
   acetate [extracellular] + L-lactate [cytosol] → acetate [cytosol] + L-lactate [extracellular]
   Genes: SLC16A8 or SLC16A6 or SLC16A7 or SLC16A3 or SLC16A1 or SLC16A4 or SLC16A5
   Evidence: PMID 12739169 Closed in the default model.

376. MAR06034
   acetate [cytosol] + butyrate [extracellular] → acetate [extracellular] + butyrate [cytosol]
   Genes: SLC16A8 or SLC16A6 or SLC16A7 or SLC16A3 or SLC16A1 or SLC16A4 or SLC16A5
   Evidence: PMID 12739169 Closed in the default model.

377. MAR06036
   (R)-3-hydroxybutanoate [cytosol] + acetate [extracellular] → (R)-3-hydroxybutanoate [extracellular] + acetate [cytosol]
   Genes: SLC16A8 or SLC16A6 or SLC16A7 or SLC16A3 or SLC16A1 or SLC16A4 or SLC16A5
   Evidence: PMID 12739169 Closed in the default model.

378. MAR06035
   acetate [cytosol] + retinoate [extracellular] → acetate [extracellular] + retinoate [cytosol]
   Genes: SLC16A8 or SLC16A6 or SLC16A7 or SLC16A3 or SLC16A1 or SLC16A4 or SLC16A5
   Evidence: PMID 12739169 Closed in the default model.

379. MAR05292
   acetate [cytosol] → acetate [mitochondria]
   Genes: SLC16A12 or SLC16A9 or SLC16A13
   Evidence: PMID 11004451, 911815 Closed in the default model.

380. Acetate Mitochondrial Transport via Proton Symport, EC 2.1.1.4
   acetate [cytosol] + H+ [cytosol] ⇌ acetate [mitochondria] + H+ [mitochondria]
   Evidence: PMID 10198029, 15755952

381. MAR08496
   acetate [cytosol] ⇌ acetate [Golgi apparatus]
   Genes: SLC16A12 or SLC16A9 or SLC16A13

382. MAR06043
   butyrate [cytosol] + propanoate [extracellular] → butyrate [extracellular] + propanoate [cytosol]
   Genes: SLC16A8 or SLC16A6 or SLC16A7 or SLC16A3 or SLC16A1 or SLC16A4 or SLC16A5
   Evidence: PMID 12739169 Closed in the default model.

383. MAR06048
   butyrate [extracellular] + L-lactate [cytosol] → butyrate [cytosol] + L-lactate [extracellular]
   Genes: SLC16A8 or SLC16A6 or SLC16A7 or SLC16A3 or SLC16A1 or SLC16A4 or SLC16A5
   Evidence: PMID 12739169 Closed in the default model.

384. MAR06051
   butyrate [cytosol] + retinoate [extracellular] → butyrate [extracellular] + retinoate [cytosol]
   Genes: SLC16A8 or SLC16A6 or SLC16A7 or SLC16A3 or SLC16A1 or SLC16A4 or SLC16A5
   Evidence: PMID 12739169 Closed in the default model.

385. MAR06052
   (R)-3-hydroxybutanoate [cytosol] + butyrate [extracellular] → (R)-3-hydroxybutanoate [extracellular] + butyrate [cytosol]
   Genes: SLC16A8 or SLC16A6 or SLC16A7 or SLC16A3 or SLC16A1 or SLC16A4 or SLC16A5
   Evidence: PMID 12739169 Closed in the default model.

386. Butyrate Mitochondrial Transport via Proton Symport, Reversible
   butyrate [cytosol] + H+ [cytosol] ⇌ H+ [mitochondria] + butyrate [mitochondria]
   Genes: SLC16A1

387. Butyrate Transport via Proton Symport, Reversible
   butyrate [extracellular] + H+ [extracellular] ⇌ butyrate [cytosol] + H+ [cytosol]
   Genes: SLC16A1
   Evidence: PMID 10510291, 11827462, 12739169, 7835905, 8476015, 9508842, 9649795, 9824713

388. Butyrate Transport by Smct1
   butyrate [extracellular] + Na+ [extracellular] → butyrate [cytosol] + Na+ [cytosol]
   Genes: SLC5A8 Closed in the default model.

389. MAR05998
   H+ [extracellular] + L-lactate [extracellular] → H+ [cytosol] + L-lactate [cytosol]
   Genes: SLC16A8 or SLC16A6 or SLC16A7 or SLC16A3 or SLC16A1 or SLC16A4 or SLC16A5
   Evidence: PMID 12739169, 18305372 Closed in the default model.

390. MAR06018
   L-lactate [cytosol] + pyruvate [extracellular] → L-lactate [extracellular] + pyruvate [cytosol]
   Genes: SLC16A8 or SLC16A6 or SLC16A7 or SLC16A3 or SLC16A1 or SLC16A4 or SLC16A5
   Evidence: PMID 12739169 Closed in the default model.

391. MAR06011
   2-hydroxybutyrate [cytosol] + L-lactate [extracellular] → 2-hydroxybutyrate [extracellular] + L-lactate [cytosol]
   Genes: SLC16A8 or SLC16A6 or SLC16A7 or SLC16A3 or SLC16A1 or SLC16A4 or SLC16A5
   Evidence: PMID 12739169 Closed in the default model.

392. MAR06042
   L-lactate [cytosol] + propanoate [extracellular] → L-lactate [extracellular] + propanoate [cytosol]
   Genes: SLC16A8 or SLC16A6 or SLC16A7 or SLC16A3 or SLC16A1 or SLC16A4 or SLC16A5
   Evidence: PMID 12739169 Closed in the default model.

393. MAR06050
   (R)-3-hydroxybutanoate [cytosol] + L-lactate [extracellular] → (R)-3-hydroxybutanoate [extracellular] + L-lactate [cytosol]
   Genes: SLC16A8 or SLC16A6 or SLC16A7 or SLC16A3 or SLC16A1 or SLC16A4 or SLC16A5
   Evidence: PMID 12739169 Closed in the default model.

394. MAR06049
   L-lactate [cytosol] + retinoate [extracellular] → L-lactate [extracellular] + retinoate [cytosol]
   Genes: SLC16A8 or SLC16A6 or SLC16A7 or SLC16A3 or SLC16A1 or SLC16A4 or SLC16A5
   Evidence: PMID 12739169 Closed in the default model.

395. MAR08515
   L-lactate [extracellular] + Na+ [extracellular] → L-lactate [cytosol] + Na+ [cytosol]
   Genes: SLC5A8 Closed in the default model.

396. MAR09622
   L-lactate [cytosol] + urate [extracellular] → L-lactate [extracellular] + urate [cytosol]
   Genes: SLC22A12 Closed in the default model.

397. Transport of 15-Keto-Prostaglandin F2A, Lactate Antiport, EC 3.1.1.4
   L-lactate [extracellular] + 15-Keto-Prostaglandin F2A [cytosol] ⇌ L-lactate [cytosol] + 15-Keto-Prostaglandin F2A [extracellular]
   Evidence: PMID 11997326

398. MAR05411
   H+ [cytosol] + L-lactate [cytosol] ⇌ H+ [mitochondria] + L-lactate [mitochondria]
   Genes: SLC16A1
   Evidence: PMID 12811560, 18305372

399. MAR03007
   H+ [cytosol] + L-lactate [cytosol] ⇌ H+ [peroxisome] + L-lactate [peroxisome]
   Genes: SLC16A1
   Evidence: PMID 12739169, 18305372

400. Lactate Transport
   L-lactate [peroxisome] → L-lactate [cytosol]
   Evidence: PMID 17173541 Closed in the default model.

401. Transport of L-Lactate via Diffusion, Mitochondrial, EC 2.3.1.21
   L-lactate [cytosol] → L-lactate [mitochondria]
   Genes: AQP9
   Evidence: PMID 12096044, 16126913, 9733774 Closed in the default model.

402. Transport of 6-Oxo-Prostaglandin F1Alpha, Lactate Antiport
   6-oxo-prostaglandin F1alpha [cytosol] + L-lactate [extracellular] ⇌ L-lactate [cytosol] + 6-oxo-prostaglandin F1alpha [extracellular]
   Evidence: PMID 11997326

403. Transport of 15-Deoxy-Pgd2, Antiport with Lactate
   15-deoxy-PGD2 [cytosol] + L-lactate [extracellular] ⇌ L-lactate [cytosol] + 15-deoxy-PGD2 [extracellular]
   Evidence: PMID 11997326

404. Transport of Prostaglandin A2, Lactate Antiport
   L-lactate [extracellular] + prostaglandin A2 [cytosol] → L-lactate [cytosol] + prostaglandin A2 [extracellular]
   Evidence: PMID 11997326 Closed in the default model.

405. MAR06166
   glutathionyl-leukotriene C4 [cytosol] + HCO3- [cytosol] + prostaglandin A2 [extracellular] → glutathionyl-leukotriene C4 [extracellular] + HCO3- [extracellular] + prostaglandin A2 [cytosol]
   Genes: SLCO1B1
   Evidence: PMID 14579113, 11076396 Closed in the default model.

406. MAR06260
   prostaglandin A2 [cytosol] ⇌ prostaglandin A2 [extracellular]
   Evidence: PMID 12883891, 12856180, 11023036, 1554704, 18021224, 4553030, 793184, 8725559, 8781017, 12739169

407. MAR06167
   HCO3- [cytosol] + prostaglandin A2 [extracellular] + S-glutathionyl-2-4-dinitrobenzene [cytosol] → HCO3- [extracellular] + prostaglandin A2 [cytosol] + S-glutathionyl-2-4-dinitrobenzene [extracellular]
   Genes: SLCO1B1
   Evidence: PMID 14579113, 11076396 Closed in the default model.

408. MAR06168
   HCO3- [cytosol] + prostaglandin A2 [extracellular] + S-glutathionyl-ethacrynic acid [cytosol] → HCO3- [extracellular] + prostaglandin A2 [cytosol] + S-glutathionyl-ethacrynic acid [extracellular]
   Genes: SLCO1B1
   Evidence: PMID 14579113, 11076396 Closed in the default model.

409. MAR06225
   GSH [cytosol] + HCO3- [cytosol] + prostaglandin A2 [extracellular] → GSH [extracellular] + HCO3- [extracellular] + prostaglandin A2 [cytosol]
   Genes: SLCO2A1
   Evidence: PMID 11076394, 11076396, 14579113 Closed in the default model.

410. Transport of Prostaglandin J2, Lactate Antiport
   L-lactate [extracellular] + prostaglandin J2 [cytosol] → L-lactate [cytosol] + prostaglandin J2 [extracellular]
   Evidence: PMID 11997326 Closed in the default model.

411. Transport of Prostaglandin J2, Diffusion
   prostaglandin J2 [cytosol] ⇌ prostaglandin J2 [extracellular]

412. Transport of Prostaglandin E3, Lactate Antiport
   L-lactate [extracellular] + prostaglandin E3 [cytosol] → L-lactate [cytosol] + prostaglandin E3 [extracellular]
   Evidence: PMID 11997326 Closed in the default model.

413. MAR06193
   glutathionyl-leukotriene C4 [cytosol] + HCO3- [cytosol] + prostaglandin E3 [extracellular] → glutathionyl-leukotriene C4 [extracellular] + HCO3- [extracellular] + prostaglandin E3 [cytosol]
   Genes: SLCO1B1
   Evidence: PMID 14579113, 11076396 Closed in the default model.

414. MAR06269
   prostaglandin E3 [cytosol] ⇌ prostaglandin E3 [extracellular]
   Evidence: PMID 12883891, 12856180, 11023036, 1554704, 18021224, 4553030, 793184, 8725559, 8781017, 12739169

415. MAR06194
   HCO3- [cytosol] + prostaglandin E3 [extracellular] + S-glutathionyl-2-4-dinitrobenzene [cytosol] → HCO3- [extracellular] + prostaglandin E3 [cytosol] + S-glutathionyl-2-4-dinitrobenzene [extracellular]
   Genes: SLCO1B1
   Evidence: PMID 14579113, 11076396 Closed in the default model.

416. Transport of Prostaglandin E3, Intracellular
   prostaglandin E3 [nucleus] ⇌ prostaglandin E3 [cytosol]

417. MAR06195
   HCO3- [cytosol] + prostaglandin E3 [extracellular] + S-glutathionyl-ethacrynic acid [cytosol] → HCO3- [extracellular] + prostaglandin E3 [cytosol] + S-glutathionyl-ethacrynic acid [extracellular]
   Genes: SLCO1B1
   Evidence: PMID 14579113, 11076396 Closed in the default model.

418. MAR06234
   GSH [cytosol] + HCO3- [cytosol] + prostaglandin E3 [extracellular] → GSH [extracellular] + HCO3- [extracellular] + prostaglandin E3 [cytosol]
   Genes: SLCO2A1
   Evidence: PMID 11076394, 11076396, 14579113 Closed in the default model.

419. MAR05446
   ATP [cytosol] + H2O [cytosol] + urate [cytosol] → ADP [cytosol] + H+ [cytosol] + Pi [cytosol] + urate [extracellular]
   Genes: ABCC4
   Evidence: PMID 16586096

420. MAR09198
   urate [extracellular] → urate [cytosol]
   Genes: SLC2A9 Closed in the default model.

421. Propionate Transport, Diffusion
   propanoate [cytosol] → propanoate [mitochondria]
   Evidence: PMID 8135845 Closed in the default model.

422. Propionate Transport by Smct1
   Na+ [extracellular] + propanoate [extracellular] ⇌ Na+ [cytosol] + propanoate [cytosol]
   Genes: SLC5A8

423. MAR06045
   (R)-3-hydroxybutanoate [cytosol] + propanoate [extracellular] → (R)-3-hydroxybutanoate [extracellular] + propanoate [cytosol]
   Genes: SLC16A8 or SLC16A6 or SLC16A7 or SLC16A3 or SLC16A1 or SLC16A4 or SLC16A5
   Evidence: PMID 12739169 Closed in the default model.

424. Propionate Transport, Diffusion
   propanoate [extracellular] → propanoate [cytosol]
   Evidence: PMID 8135845 Closed in the default model.

425. Pyruvate Transport by Smct1
   Na+ [extracellular] + pyruvate [extracellular] → Na+ [cytosol] + pyruvate [cytosol]
   Genes: SLC5A8 Closed in the default model.

426. MAR06053
   (R)-3-hydroxybutanoate [cytosol] + retinoate [extracellular] → (R)-3-hydroxybutanoate [extracellular] + retinoate [cytosol]
   Genes: SLC16A8 or SLC16A6 or SLC16A7 or SLC16A3 or SLC16A1 or SLC16A4 or SLC16A5
   Evidence: PMID 12739169 Closed in the default model.

427. MAR06532
   2 chloride [extracellular] + HCO3- [cytosol] → 2 chloride [cytosol] + HCO3- [extracellular]
   Genes: SLC4A8 or SLC4A10 or SLC26A6 Closed in the default model.

428. MAR06534
   chloride [extracellular] + 2 HCO3- [cytosol] → chloride [cytosol] + 2 HCO3- [extracellular]
   Genes: SLC26A8 or SLC26A7 or SLC26A2 or SLC26A9 Closed in the default model.

429. MAR08671
   chloride [extracellular] + 2 iodide [cytosol] → chloride [cytosol] + 2 iodide [extracellular]
   Genes: SLC26A4

430. MAR06989
   iodide [extracellular] + Na+ [extracellular] → iodide [cytosol] + Na+ [cytosol]
   Genes: SLC5A5 Closed in the default model.

431. MAR07739
   iodide [cytosol] → iodide [extracellular]
   Genes: SLC5A8 Closed in the default model.

432. MAR08924
   iodide [extracellular] + 2 Na+ [extracellular] → iodide [cytosol] + 2 Na+ [cytosol]
   Genes: SLC5A5 Closed in the default model.

433. MAR06990
   iodide [cytosol] ⇌ iodide [endoplasmic reticulum]

434. MAR09591
   alanine [extracellular] + chloride [extracellular] + 2 Na+ [extracellular] → alanine [cytosol] + chloride [cytosol] + 2 Na+ [cytosol]
   Genes: SLC6A9 or SLC6A14 Closed in the default model.

435. MAR05458
   alanine [cytosol] + glycine [extracellular] ⇌ alanine [extracellular] + glycine [cytosol]
   Genes: SLC7A5 or SLC7A10 or SLC3A2
   Evidence: PMID 14770309, 14770310

436. MAR05077
   alanine [extracellular] → alanine [cytosol]
   Genes: (SLC7A8 and SLC3A2) or SLC7A2 or SLC7A5 or SLC36A1 or SLC7A10 or SLC7A1 or SLC43A1 or SLC7A7 or SLC7A3 or SLC43A2
   Evidence: PMID 12930836, 16288981, 911815, 10049700, 10574970, 11389679, 11557028, 11564694, 12824232, 14574404 Closed in the default model.

437. MAR05473
   alanine [cytosol] + glutamine [extracellular] ⇌ alanine [extracellular] + glutamine [cytosol]
   Genes: SLC7A5 or SLC7A10 or SLC3A2
   Evidence: PMID 14770309, 14770310

438. MAR05305
   alanine [extracellular] + Na+ [extracellular] → alanine [cytosol] + Na+ [cytosol]
   Genes: SLC7A2 or SLC6A15 or SLC1A5 or SLC38A1 or SLC1A4 or SLC38A2 or SLC38A4 or SLC7A1 or SLC7A3 or SLC6A19 or SLC6A14
   Evidence: PMID 12845534, 10823827, 11452978, 15632147 Closed in the default model.

439. MAR05474
   alanine [cytosol] + serine [extracellular] ⇌ alanine [extracellular] + serine [cytosol]
   Genes: SLC7A5
   Evidence: PMID 14770309, 14770310

440. MAR05307
   alanine [extracellular] + H+ [cytosol] + 2 Na+ [extracellular] → alanine [cytosol] + H+ [extracellular] + 2 Na+ [cytosol]
   Genes: SLC38A5 or SLC38A3 Closed in the default model.

441. MAR05475
   alanine [cytosol] + methionine [extracellular] ⇌ alanine [extracellular] + methionine [cytosol]
   Genes: SLC7A5
   Evidence: PMID 14770309, 14770310

442. MAR05476
   alanine [cytosol] + tryptophan [extracellular] ⇌ alanine [extracellular] + tryptophan [cytosol]
   Genes: SLC7A5
   Evidence: PMID 14770309, 14770310

443. MAR05477
   alanine [cytosol] + phenylalanine [extracellular] ⇌ alanine [extracellular] + phenylalanine [cytosol]
   Genes: SLC7A5
   Evidence: PMID 14770309, 14770310

444. MAR05478
   alanine [cytosol] + tyrosine [extracellular] ⇌ alanine [extracellular] + tyrosine [cytosol]
   Genes: SLC7A5
   Evidence: PMID 14770309, 14770310

445. MAR05479
   alanine [cytosol] + cysteine [extracellular] ⇌ alanine [extracellular] + cysteine [cytosol]
   Genes: SLC7A5
   Evidence: PMID 14770309, 14770310

446. MAR05480
   alanine [cytosol] + leucine [extracellular] ⇌ alanine [extracellular] + leucine [cytosol]
   Genes: SLC7A5
   Evidence: PMID 14770309, 14770310

447. MAR05481
   alanine [cytosol] + proline [extracellular] ⇌ alanine [extracellular] + proline [cytosol]
   Genes: SLC7A5
   Evidence: PMID 14770309, 14770310

448. MAR05482
   alanine [cytosol] + asparagine [extracellular] ⇌ alanine [extracellular] + asparagine [cytosol]
   Genes: SLC7A5
   Evidence: PMID 14770309, 14770310

449. MAR05483
   alanine [cytosol] + valine [extracellular] ⇌ alanine [extracellular] + valine [cytosol]
   Genes: SLC7A5
   Evidence: PMID 14770309, 14770310

450. MAR05484
   alanine [cytosol] + threonine [extracellular] ⇌ alanine [extracellular] + threonine [cytosol]
   Genes: SLC7A5
   Evidence: PMID 14770309, 14770310

451. MAR05485
   alanine [cytosol] + homoserine [extracellular] ⇌ alanine [extracellular] + homoserine [cytosol]
   Genes: SLC7A5
   Evidence: PMID 14770309, 14770310

452. MAR05486
   alanine [cytosol] + isoleucine [extracellular] ⇌ alanine [extracellular] + isoleucine [cytosol]
   Genes: SLC7A5
   Evidence: PMID 14770309, 14770310

453. MAR05602
   alanine [extracellular] + glycine [cytosol] + Na+ [extracellular] → alanine [cytosol] + glycine [extracellular] + Na+ [cytosol]
   Genes: SLC7A6 or SLC7A5
   Evidence: PMID 14770309, 14770310

454. MAR05587
   alanine [cytosol] + glycine [extracellular] + Na+ [extracellular] → alanine [extracellular] + glycine [cytosol] + Na+ [cytosol]
   Genes: SLC7A6 or SLC7A5
   Evidence: PMID 14770309, 14770310

455. MAR05603
   alanine [extracellular] + glutamine [cytosol] + Na+ [extracellular] → alanine [cytosol] + glutamine [extracellular] + Na+ [cytosol]
   Genes: SLC7A6 or SLC1A5
   Evidence: PMID 14770309, 14770310

456. MAR05618
   alanine [cytosol] + glutamine [extracellular] + Na+ [extracellular] → alanine [extracellular] + glutamine [cytosol] + Na+ [cytosol]
   Genes: SLC7A6 or SLC1A5
   Evidence: PMID 14770309, 14770310

457. MAR05604
   alanine [extracellular] + Na+ [extracellular] + serine [cytosol] → alanine [cytosol] + Na+ [cytosol] + serine [extracellular]
   Genes: SLC7A6 or SLC1A5 or SLC1A4
   Evidence: PMID 14770309, 14770310

458. MAR05633
   alanine [cytosol] + Na+ [extracellular] + serine [extracellular] → alanine [extracellular] + Na+ [cytosol] + serine [cytosol]
   Genes: SLC7A6 or SLC1A5 or SLC1A4
   Evidence: PMID 14770309, 14770310

459. MAR05605
   alanine [extracellular] + methionine [cytosol] + Na+ [extracellular] → alanine [cytosol] + methionine [extracellular] + Na+ [cytosol]
   Genes: SLC7A6 or SLC7A5
   Evidence: PMID 14770309, 14770310

460. MAR05648
   alanine [cytosol] + methionine [extracellular] + Na+ [extracellular] → alanine [extracellular] + methionine [cytosol] + Na+ [cytosol]
   Genes: SLC7A6 or SLC7A5
   Evidence: PMID 14770309, 14770310

461. MAR05606
   alanine [extracellular] + Na+ [extracellular] + tryptophan [cytosol] → alanine [cytosol] + Na+ [cytosol] + tryptophan [extracellular]
   Genes: SLC7A6 or SLC7A5
   Evidence: PMID 14770309, 14770310

462. MAR05663
   alanine [cytosol] + Na+ [extracellular] + tryptophan [extracellular] → alanine [extracellular] + Na+ [cytosol] + tryptophan [cytosol]
   Genes: SLC7A6 or SLC7A5
   Evidence: PMID 14770309, 14770310

463. MAR05607
   alanine [extracellular] + Na+ [extracellular] + phenylalanine [cytosol] → alanine [cytosol] + Na+ [cytosol] + phenylalanine [extracellular]
   Genes: SLC7A6 or SLC7A5
   Evidence: PMID 14770309, 14770310

464. MAR05678
   alanine [cytosol] + Na+ [extracellular] + phenylalanine [extracellular] → alanine [extracellular] + Na+ [cytosol] + phenylalanine [cytosol]
   Genes: SLC7A6
   Evidence: PMID 14770309, 14770310

465. MAR05608
   alanine [extracellular] + Na+ [extracellular] + tyrosine [cytosol] → alanine [cytosol] + Na+ [cytosol] + tyrosine [extracellular]
   Genes: SLC7A6 or SLC7A5
   Evidence: PMID 14770309, 14770310

466. MAR05693
   alanine [cytosol] + Na+ [extracellular] + tyrosine [extracellular] → alanine [extracellular] + Na+ [cytosol] + tyrosine [cytosol]
   Genes: SLC7A6
   Evidence: PMID 14770309, 14770310

467. MAR05609
   alanine [extracellular] + cysteine [cytosol] + Na+ [extracellular] → alanine [cytosol] + cysteine [extracellular] + Na+ [cytosol]
   Genes: SLC7A6 or SLC1A5 or SLC1A4
   Evidence: PMID 14770309, 14770310

468. MAR05708
   alanine [cytosol] + cysteine [extracellular] + Na+ [extracellular] → alanine [extracellular] + cysteine [cytosol] + Na+ [cytosol]
   Genes: SLC7A6 or SLC1A5 or SLC1A4
   Evidence: PMID 14770309, 14770310

469. MAR05610
   alanine [extracellular] + leucine [cytosol] + Na+ [extracellular] → alanine [cytosol] + leucine [extracellular] + Na+ [cytosol]
   Genes: SLC7A6 or SLC7A5
   Evidence: PMID 14770309, 14770310

470. MAR05723
   alanine [cytosol] + leucine [extracellular] + Na+ [extracellular] → alanine [extracellular] + leucine [cytosol] + Na+ [cytosol]
   Genes: SLC7A6
   Evidence: PMID 14770309, 14770310

471. MAR05611
   alanine [extracellular] + Na+ [extracellular] + proline [cytosol] → alanine [cytosol] + Na+ [cytosol] + proline [extracellular]
   Genes: SLC7A6 or SLC7A5
   Evidence: PMID 14770309, 14770310

472. MAR05738
   alanine [cytosol] + Na+ [extracellular] + proline [extracellular] → alanine [extracellular] + Na+ [cytosol] + proline [cytosol]
   Genes: SLC7A6
   Evidence: PMID 14770309, 14770310

473. MAR05612
   alanine [extracellular] + asparagine [cytosol] + Na+ [extracellular] → alanine [cytosol] + asparagine [extracellular] + Na+ [cytosol]
   Genes: SLC7A6 or SLC1A5
   Evidence: PMID 14770309, 14770310

474. MAR05753
   alanine [cytosol] + asparagine [extracellular] + Na+ [extracellular] → alanine [extracellular] + asparagine [cytosol] + Na+ [cytosol]
   Genes: SLC7A6 or SLC1A5
   Evidence: PMID 14770309, 14770310

475. MAR05613
   alanine [extracellular] + Na+ [extracellular] + valine [cytosol] → alanine [cytosol] + Na+ [cytosol] + valine [extracellular]
   Genes: SLC7A6 or SLC7A5
   Evidence: PMID 14770309, 14770310

476. MAR05768
   alanine [cytosol] + Na+ [extracellular] + valine [extracellular] → alanine [extracellular] + Na+ [cytosol] + valine [cytosol]
   Genes: SLC7A6
   Evidence: PMID 14770309, 14770310

477. MAR05614
   alanine [extracellular] + Na+ [extracellular] + threonine [cytosol] → alanine [cytosol] + Na+ [cytosol] + threonine [extracellular]
   Genes: SLC7A6 or SLC1A5 or SLC1A4
   Evidence: PMID 14770309, 14770310

478. MAR05783
   alanine [cytosol] + Na+ [extracellular] + threonine [extracellular] → alanine [extracellular] + Na+ [cytosol] + threonine [cytosol]
   Genes: SLC7A6 or SLC1A5 or SLC1A4
   Evidence: PMID 14770309, 14770310

479. MAR05615
   alanine [extracellular] + homoserine [cytosol] + Na+ [extracellular] → alanine [cytosol] + homoserine [extracellular] + Na+ [cytosol]
   Genes: SLC7A6 or SLC7A5
   Evidence: PMID 14770309, 14770310

480. MAR05798
   alanine [cytosol] + homoserine [extracellular] + Na+ [extracellular] → alanine [extracellular] + homoserine [cytosol] + Na+ [cytosol]
   Genes: SLC7A6
   Evidence: PMID 14770309, 14770310

481. MAR05616
   alanine [extracellular] + isoleucine [cytosol] + Na+ [extracellular] → alanine [cytosol] + isoleucine [extracellular] + Na+ [cytosol]
   Genes: SLC7A6 or SLC7A5
   Evidence: PMID 14770309, 14770310

482. MAR05813
   alanine [cytosol] + isoleucine [extracellular] + Na+ [extracellular] → alanine [extracellular] + isoleucine [cytosol] + Na+ [cytosol]
   Genes: SLC7A6
   Evidence: PMID 14770309, 14770310

483. MAR05832
   alanine [extracellular] + lysine [cytosol] + Na+ [extracellular] → alanine [cytosol] + lysine [extracellular] + Na+ [cytosol]
   Genes: SLC7A6
   Evidence: PMID 14770309, 14770310

484. MAR05908
   alanine [cytosol] + lysine [extracellular] → alanine [extracellular] + lysine [cytosol]
   Genes: SLC7A9 and SLC7A6 and SLC3A1
   Evidence: PMID 14770309, 14770310 Closed in the default model.

485. MAR05833
   alanine [extracellular] + arginine [cytosol] + Na+ [extracellular] → alanine [cytosol] + arginine [extracellular] + Na+ [cytosol]
   Genes: SLC7A6
   Evidence: PMID 14770309, 14770310

486. MAR05924
   alanine [cytosol] + arginine [extracellular] → alanine [extracellular] + arginine [cytosol]
   Genes: SLC7A9 and SLC7A6 and SLC3A1
   Evidence: PMID 14770309, 14770310 Closed in the default model.

487. MAR05834
   alanine [extracellular] + Na+ [extracellular] + ornithine [cytosol] → alanine [cytosol] + Na+ [cytosol] + ornithine [extracellular]
   Genes: SLC7A6
   Evidence: PMID 14770309, 14770310

488. MAR05940
   alanine [cytosol] + ornithine [extracellular] → alanine [extracellular] + ornithine [cytosol]
   Genes: SLC7A9 and SLC7A6 and SLC3A1
   Evidence: PMID 14770309, 14770310 Closed in the default model.

489. MAR05835
   alanine [extracellular] + histidine [cytosol] + Na+ [extracellular] → alanine [cytosol] + histidine [extracellular] + Na+ [cytosol]
   Genes: SLC7A6
   Evidence: PMID 14770309, 14770310

490. MAR05956
   alanine [cytosol] + histidine [extracellular] → alanine [extracellular] + histidine [cytosol]
   Genes: SLC7A9 and SLC7A6 and SLC3A1
   Evidence: PMID 14770309, 14770310 Closed in the default model.

491. MAR05836
   alanine [extracellular] + citrulline [cytosol] + Na+ [extracellular] → alanine [cytosol] + citrulline [extracellular] + Na+ [cytosol]
   Genes: SLC7A6
   Evidence: PMID 14770309, 14770310

492. MAR05972
   alanine [cytosol] + citrulline [extracellular] → alanine [extracellular] + citrulline [cytosol]
   Genes: SLC7A9 and SLC7A6 and SLC3A1
   Evidence: PMID 14770309, 14770310 Closed in the default model.

493. MAR06372
   alanine [extracellular] + H+ [extracellular] → alanine [cytosol] + H+ [cytosol]
   Genes: SLC36A1 or SLC36A4 or SLC36A3 or SLC36A2
   Evidence: PMID 12748860 Closed in the default model.

494. MAR05113
   alanine [cytosol] → alanine [mitochondria]
   Genes: SFXN1
   Evidence: PMID 30442778

495. MAR04790
   alanine [cytosol] → alanine [peroxisome] Closed in the default model.

496. L-Alanine Reversible Transport via Proton Symport, Lysosomal
   alanine [lysosome] + H+ [lysosome] ⇌ alanine [cytosol] + H+ [cytosol]
   Genes: SLC36A1
   Evidence: PMID 11390972, 11959859

Subsystem: Transport reactions